# 2-Oxocarboxylic acid metabolism - Hydrogenophaga sp. SL48
KEGG pathway hyx01210
Organism: Hydrogenophaga sp. SL48 (Prokaryotes > Bacteria > Betaproteobacteria > Hydrogenophaga)
Derived from the reference map by orthology, which does not show that the pathway is active here.
Only part of this genome's gene assignments is listed here.
Class: Pathway map

## Citrate cycle, first carbon oxidation, oxaloacetate => 2-oxoglutarate (module M00010, complete in this genome)
Step 1: Oxaloacetate + Acetyl-CoA => Citrate. Reaction R00351.
Step 2: Citrate => Isocitrate. Citrate <=> cis-Aconitate + H2O (R01325, EC 4.2.1.3). Catalysed by aconitate hydratase 2 / 2-methylisocitrate dehydratase: acnB (IM738_02630). Then: Isocitrate <=> cis-Aconitate + H2O (R01900, EC 4.2.1.3). Catalysed by aconitate hydratase 2 / 2-methylisocitrate dehydratase: acnB. Alternatively: Citrate <=> Isocitrate (R01324, EC 4.2.1.3). Catalysed by aconitate hydratase 2 / 2-methylisocitrate dehydratase: acnB.
Step 3: Isocitrate => 2-Oxoglutarate. Reaction R01899 then R00268 or R00267 or R00709.

## Further reactions
Pyruvate => (S)-2-Acetolactate. (S)-2-Acetolactate + CO2 <=> 2 Pyruvate (R00226, EC 2.2.1.6). Catalysed by acetolactate synthase I/III small subunit: ilvN (IM738_07170).
2-Oxobutanoate => (S)-2-Aceto-2-hydroxybutanoate. Pyruvate + 2-Oxobutanoate <=> (S)-2-Aceto-2-hydroxybutanoate + CO2 (R08648, EC 2.2.1.6). Catalysed by acetolactate synthase I/III small subunit: ilvN.
N-Acetyl-L-glutamate => N-Acetyl-L-glutamate 5-phosphate. ATP + N-Acetyl-L-glutamate <=> ADP + N-Acetyl-L-glutamate 5-phosphate (R02649, EC 2.7.2.8). Catalysed by acetylglutamate kinase: argB (IM738_18510).
(R)-2-Methylmalate => 2-Methylmaleate. (R)-2-Methylmalate <=> 2-Methylmaleate + H2O (R03896, EC 4.2.1.35). Catalysed by 3-isopropylmalate/(R)-2-methylmalate dehydratase small subunit: leuD (IM738_02570).
2-Methylmaleate => D-erythro-3-Methylmalate. 2-Methylmaleate + H2O <=> D-erythro-3-Methylmalate (R03898, EC 4.2.1.35). Catalysed by 3-isopropylmalate/(R)-2-methylmalate dehydratase small subunit: leuD.
alpha-Isopropylmalate => 2-Isopropylmaleate. alpha-Isopropylmalate <=> 2-Isopropylmaleate + H2O (R03968, EC 4.2.1.33). Catalysed by 3-isopropylmalate/(R)-2-methylmalate dehydratase small subunit: leuD.
2-Isopropylmaleate => (2R,3S)-3-Isopropylmalate. (2R,3S)-3-Isopropylmalate <=> 2-Isopropylmaleate + H2O (R04001, EC 4.2.1.33). Catalysed by 3-isopropylmalate/(R)-2-methylmalate dehydratase small subunit: leuD.
L-Aspartate => 4-Phospho-L-aspartate. ATP + L-Aspartate <=> ADP + 4-Phospho-L-aspartate (R00480, EC 2.7.2.4). Catalysed by aspartate kinase: IM738_05845.
2-Oxoglutarate => Succinyl-CoA. 2-Oxoglutarate + CoA + NAD+ <=> Succinyl-CoA + CO2 + NADH + H+ (R08549, EC 1.2.1.105). Catalysed by dihydrolipoyl dehydrogenase: lpdA (IM738_09485), lpdA (IM738_09610).
2-Oxoadipate => Glutaryl-CoA. 2-Oxoadipate + CoA + NAD+ <=> Glutaryl-CoA + CO2 + NADH + H+ (R01933, EC 1.2.1.-). Catalysed by dihydrolipoyl dehydrogenase: lpdA.
Pyruvate => Acetyl-CoA. Pyruvate + CoA + NAD+ <=> Acetyl-CoA + CO2 + NADH + H+ (R00209, EC 1.2.1.104). Catalysed by pyruvate dehydrogenase E1 component: aceE (IM738_09620); dihydrolipoyl dehydrogenase: lpdA.
3-Methyl-2-oxobutanoic acid => 2-Methylpropanoyl-CoA. 3-Methyl-2-oxobutanoic acid + CoA + NAD+ <=> 2-Methylpropanoyl-CoA + CO2 + NADH + H+ (R01210, EC 1.2.1.25). Catalysed by dihydrolipoyl dehydrogenase: lpdA.
(S)-3-Methyl-2-oxopentanoic acid => (S)-2-Methylbutanoyl-CoA. (S)-3-Methyl-2-oxopentanoic acid + CoA + NAD+ <=> (S)-2-Methylbutanoyl-CoA + CO2 + NADH + H+ (R03171, EC 1.2.1.25). Catalysed by dihydrolipoyl dehydrogenase: lpdA.
alpha-Isopropylmalate => (2R,3S)-3-Isopropylmalate. (2R,3S)-3-Isopropylmalate <=> alpha-Isopropylmalate (R10170, EC 4.2.1.33). Catalysed by 3-isopropylmalate/(R)-2-methylmalate dehydratase small subunit: leuD.
4-Methyl-2-oxopentanoate => 3-Methylbutanoyl-CoA. 4-Methyl-2-oxopentanoate + CoA + NAD+ <=> 3-Methylbutanoyl-CoA + CO2 + NADH + H+ (R01651, EC 1.2.1.25). Catalysed by dihydrolipoyl dehydrogenase: lpdA.

## Modules complete in this genome
Citrate cycle, first carbon oxidation, oxaloacetate => 2-oxoglutarate (M00010)
